Terpenoid backbone biosynthesis in an organism or community that the file does not name
Subsystem of FNED7-bin-7 (celawson87/reverseEcology), a genome-scale metabolic model of an organism or community that the file does not name. It holds 4 reactions and 4 genes.
The model file names no subsystems; reactions are grouped by the subsystem or pathway that their identifiers have in BiGG, VMH, KEGG or MetaCyc, so a group may be only a fragment of its pathway.

1. 2 Phospho 4 cytidine 5 diphospho 2 C methyl D erythritol CMP lyase cyclizing, EC 4.6.1.12
   2-phospho-4--cytidine5-diphospho-2-C-methyl-D-erythritol <-> CMP + 2-C-methyl-D-erythritol2-4-cyclodiphosphate  (cytosol)
   Genes: FNED7-bin-7_CDS_642

2. Dimethylallyl-diphosphate:isopentenyl-diphosphate, EC 2.5.1.1
   Isopentenyldiphosphate + DMAPP -> PPi + H+ + Geranyldiphosphate  (cytosol)
   Genes: FNED7-bin-7_CDS_586 or FNED7-bin-7_CDS_451

3. Geranyl-diphosphate:isopentenyl-diphosphate geranyltrans-transferase, EC 2.5.1.10
   Isopentenyldiphosphate + Geranyldiphosphate -> PPi + H+ + Farnesyldiphosphate  (cytosol)
   Genes: FNED7-bin-7_CDS_451 or FNED7-bin-7_CDS_586

4. trans trans Farnesyl diphosphate isopentenyl diphosphate farnesyltranstransferase, EC 2.5.1.29
   Isopentenyldiphosphate + Farnesyldiphosphate -> PPi + H+ + Geranylgeranyl diphosphate  (cytosol)
   Genes: (FNED7-bin-7_CDS_586 or FNED7-bin-7_CDS_451) or FNED7-bin-7_CDS_449

Genes: FNED7-bin-7_CDS_586, FNED7-bin-7_CDS_451, FNED7-bin-7_CDS_449, FNED7-bin-7_CDS_642